One subsystem of AGORA2 Cutibacterium acnes HL025PA1, a genome-scale metabolic model of Cutibacterium acnes HL025PA1, version 2.01: 17 reactions and 25 genes.

1. L-arabinose isomerase, EC 5.3.1.4
   L-arabinose ⇌ L-Ribulose  (cytosol)
   Genes: HMPREF9587_RS10675 or HMPREF9587_RS07440 or HMPREF9587_RS08595

2. GDP-L-galactose phosphorylase
   phosphate + GDP-L-galactose ⇌ D-galactopyranose 1-phosphate + GDP + H+  (cytosol)
   Genes: WP_007400758.1

3. L-Galactono-1,4-lactone:oxygen 3-oxidoreductase
   L-Galactono-1,4-lactone + O2 ⇌ L-ascorbate + Hydrogen peroxide + H+  (cytosol)
   Genes: WP_002536126.1 or WP_002547745.1

4. D-Galactono-1,4-lactone hydroxyacylhydrolase
   gamma-D-Galactonolactone + H2O ⇌ D-Galactonate + H+  (cytosol)
   Genes: WP_002524074.1

5. ATP:D-galacturonate 1-phosphotransferase
   ATP + D-Galacturonate ⇌ ADP + D-Galacturonate 1-phosphate  (cytosol)
   Genes: WP_002515978.1

6. glucuronate isomerase (D-glucuronate), EC 5.3.1.12
   D-glucuronate ⇌ D-Fructuronate  (cytosol)
   Genes: WP_002519772.1 or HMPREF9587_RS08445

7. Mannonate oxidoreductase, EC 1.1.1.57
   D-Mannonate + NAD+ ⇌ D-Fructuronate + H+ + NADH  (cytosol)
   Genes: HMPREF9587_RS08440

8. glucuronate isomerase (D-galacturonate), EC 5.3.1.12
   D-Galacturonate ⇌ D-Tagaturonate  (cytosol)
   Genes: HMPREF9587_RS08445 or WP_002519772.1

9. D-mannonate hydrolyase, EC 4.2.1.8
   D-Mannonate → 2-Dehydro-3-deoxy-D-gluconate + H2O  (cytosol)
   Genes: HMPREF9587_RS08435 or WP_002515832.1

10. 2-dehydro-3-deoxygluconokinase, EC 2.7.1.178, 2.7.1.45
   2-Dehydro-3-deoxy-D-gluconate + ATP → 2-Dehydro-3-deoxy-D-gluconate 6-phosphate + ADP + H+  (cytosol)
   Genes: HMPREF9587_RS10330

11. L-ribulose-5-phosphate 3-epimerase, EC 5.1.3.22, 5.-.-.-
   L-Ribulose 5-phosphate ⇌ L-Xylulose 5-phosphate  (cytosol)
   Genes: 765089.3.1490_38.peg

12. L-ribulose-phosphate 4-epimerase, EC 5.1.3.4
   L-Ribulose 5-phosphate ⇌ D-xylulose 5-phosphate(2-)  (cytosol)
   Genes: WP_002515754.1 or HMPREF9587_RS02900 or HMPREF9587_RS08425 or WP_002517932.1

13. UDP galactose:undecaprenyl-phosphate galactose phosphotransferase
   Undecaprenyl phosphate + UDP-D-galactose(2-) ⇌ alpha-D-Galactosyl-diphosphoundecaprenol + UMP  (cytosol)
   Genes: HMPREF9587_RS10225

14. UDP-glucose 4,6-hydro-lyase (UDP-4-dehydro-6-deoxy-D-glucose-forming)
   UDPglucose ⇌ H2O + UDP-4-dehydro-6-deoxy-D-glucose  (cytosol)
   Genes: WP_002515832.1 or HMPREF9587_RS08435

15. UDPglucoseNAD+ oxidoreductase, EC 1.1.1.22
   H2O + 2 NAD+ + UDPglucose ⇌ 3 H+ + 2 NADH + UDP-D-glucuronate  (cytosol)
   Genes: WP_002515177.1 or HMPREF9587_RS01630

16. UDPglucuronate 4-epimerase
   UDP-D-glucuronate ⇌ UDPgalacturonate  (cytosol)
   Genes: WP_002513611.1

17. xylose isomerase, EC 5.3.1.5
   aldehydo-D-xylose ⇌ D-xylulose  (cytosol)
   Genes: HMPREF9587_RS07675 or WP_002516362.1

Genes: HMPREF9587_RS10675, HMPREF9587_RS07440, HMPREF9587_RS08595, HMPREF9587_RS10330, WP_007400758.1, WP_002536126.1, WP_002547745.1, WP_002524074.1, WP_002515978.1, WP_002519772.1, HMPREF9587_RS08445, HMPREF9587_RS08440, HMPREF9587_RS08435, WP_002515832.1, 765089.3.1490_38.peg, WP_002515754.1, HMPREF9587_RS02900, HMPREF9587_RS08425, WP_002517932.1, HMPREF9587_RS10225, WP_002515177.1, HMPREF9587_RS01630, WP_002513611.1, HMPREF9587_RS07675, WP_002516362.1

Subsystem: Pentose and glucuronate interconversions